Organism: Mus musculus
Category: Metabolic
Propagated by homology from PW021579

Description
A triglyceride (TG, triacylglycerol, TAG, or triacylglyceride) is an ester derived from glycerol and three fatty acids. Triglycerides are the main constituents of body fat in humans and other animals, as well as vegetable fat. They are also present in the blood to enable the bidirectional transference of adipose fat and blood glucose from the liver, and are a major component of human skin oils (Wikipedia). De novo biosynthesis of triglycerides is also known as the phosphatidic acid pathway, and it is mainly associated with the liver and adipose tissue. All membrane-localized enzymes are coloured dark green in the image. First, dihydroxyacetone phosphate (or glycerone phosphate) from glycolysis is used by the cytosolic enzyme glycerol-3-phosphate dehydrogenase [NAD(+)] to synthesize sn-glycerol 3-phosphate. Second, the mitochondrial outer membrane enzyme glycerol-3-phosphate acyltransferase esterifies an acyl-group to the sn-1 position of sn-glycerol 3-phosphate to form 1-acyl-sn-glycerol 3-phosphate (lysophosphatidic acid or LPA). The next three steps are localized to the endoplasmic reticulum membrane. The enzyme 1-acyl-sn-glycerol-3-phosphate acyltransferase converts LPA into phosphatidic acid (1,2-diacyl-sn-glycerol 3-phosphate) by esterifying an acyl-group to the sn-2 position of the glycerol backbone. Next, magnesium-dependent phosphatidate phosphatase catalyzes the conversion of phosphatidic acid into diacylglycerol. Last, the enzyme diacylglycerol O-acyltransferase synthesizes triacylglycerol from diacylglycerol and a fatty acyl-CoA.

Proteins
Diacylglycerol O-acyltransferase 1 (Dgat1, Q9Z2A7); Glycerol-3-phosphate acyltransferase 1, mitochondrial (Gpam, Q61586); Phosphatidate phosphatase LPIN1 (Lpin1, Q91ZP3); 1-acyl-sn-glycerol-3-phosphate acyltransferase beta (Agpat2, Q8K3K7); Glycerol-3-phosphate dehydrogenase [NAD(+)], cytoplasmic (Gpd1, P13707)

Metabolites
Coenzyme A; DG(14:1(9Z)/18:0/0:0); Dihydroxyacetone phosphate; Glycerol 3-phosphate; Hydrogen Ion; LPA(14:1(9Z)/0:0); Meadoyl-CoA; Myristoleoyl-CoA; NAD; NADH; PA(14:1(9Z)/18:0); Phosphate; Stearoyl-CoA; TG(14:1(9Z)/18:0/20:3(5Z,8Z,11Z)); Water

Reactions
1. NADH + Dihydroxyacetone phosphate + Hydrogen Ion => NAD + Glycerol 3-phosphate; enzyme: Glycerol-3-phosphate dehydrogenase [NAD(+)], cytoplasmic (Gpd1)
2. Myristoleoyl-CoA + Glycerol 3-phosphate => Coenzyme A + LPA(14:1(9Z)/0:0); enzyme: Glycerol-3-phosphate acyltransferase 1, mitochondrial (Gpam)
3. Transport: LPA(14:1(9Z)/0:0) [Mitochondrial Outer Membrane] => LPA(14:1(9Z)/0:0) [Endoplasmic Reticulum Membrane]
4. Stearoyl-CoA + LPA(14:1(9Z)/0:0) => Coenzyme A + PA(14:1(9Z)/18:0); enzyme: 1-acyl-sn-glycerol-3-phosphate acyltransferase beta (Agpat2)
5. Water + PA(14:1(9Z)/18:0) => DG(14:1(9Z)/18:0/0:0) + Phosphate; enzyme: Phosphatidate phosphatase LPIN1 (Lpin1)
6. DG(14:1(9Z)/18:0/0:0) + Meadoyl-CoA => TG(14:1(9Z)/18:0/20:3(5Z,8Z,11Z)) + Coenzyme A; enzyme: Diacylglycerol O-acyltransferase 1 (Dgat1)

Linked pathways
Glycolysis via Dihydroxyacetone phosphate

References
PMID 8944226

Pathway: De Novo Triacylglycerol Biosynthesis TG(14:1(9Z)/18:0/20:3(5Z,8Z,11Z)) (SMP0064453, PW065463)